NL_bin_23_pep (JianfengLiu1/Biohydrogen_GEMs_iMeta): Nitrogen metabolism
Organism: an organism or community that the file does not name
9 reactions and 4 genes.
The model file names no subsystems; reactions are grouped by the subsystem or pathway that their identifiers have in BiGG, VMH, KEGG or MetaCyc, so a group may be only a fragment of its pathway.

- ATP + CO2 + Ammonium <-> ADP + Carbamoyl phosphate + 2 H+ in the cytosol. Carbamate kinase (EC 2.7.2.2), encoded by NL_bin_23_GM000493 or NL_bin_23_GM000494.
- H2O + O2 + Tyramine -> 4-Hydroxyphenylacetaldehyde + Hydrogen peroxide + Ammonium in the periplasm. Tyramine:oxygen oxidoreductase(deaminating)(flavin-containing) (periplasm) (EC 1.4.3.21, 1.4.3.22, 1.4.3.4, 1.4.9.2, 1.4.99.4), no gene assigned.
- ATP + Bicarbonate + Urea <-> ADP + Allophanate + H+ + Phosphate in the cytosol. Urea carboxylase (EC 6.3.4.6), encoded by NL_bin_23_GM000354.
- Allophanate + H2O + 3 H+ -> 2 CO2 + 2 Ammonium in the cytosol. Allophanate hydrolase (EC 3.5.1.54), encoded by NL_bin_23_GM000354.
- Allantoin + H2O -> Allantoate + H+ in the cytosol. Allantoinase (EC 3.5.2.5), no gene assigned.
- Allantoate + H2O + 2 H+ -> CO2 + Ammonium + S-ureidoglycine in the cytosol. Allantoate amidinohydrolase, encoded by NL_bin_23_GM000622.
- H2O + S-ureidoglycine -> Ammonium + (-)-Ureidoglycolate in the cytosol. Ureidoglycine aminohydrolase, no gene assigned.
- H2O + 2 H+ + (-)-Ureidoglycolate -> CO2 + Glyoxylate + 2 Ammonium in the cytosol. Ureidoglycolate hydrolase (EC 3.5.1.116, 3.5.3.19), no gene assigned.
- 2 H+ [periplasm] + 3 Menaquinol 8 [cytosol] + Nitrite [periplasm] -> 2 H2O [periplasm] + 3 Menaquinone 8 [cytosol] + Ammonium [periplasm]. Nitrite Reductase (Menaquinole-8, periplasm), no gene assigned.

Genes: NL_bin_23_GM000622, NL_bin_23_GM000354, NL_bin_23_GM000493, NL_bin_23_GM000494